One subsystem of Path2Models BMID000000142219, a genome-scale metabolic model of Bifidobacterium thermophilum RBL67: 3 reactions and 3 genes.
The model assigns no subsystems; reactions are grouped by the KEGG pathway of their KEGG reaction, so a group may be only a fragment of its pathway. Arrows are two-way because the pipeline did not curate directions.

1. ATP:(R)-glycerate 3-phosphotransferase, EC 2.7.1.31
   H(+) + 3-phospho-D-glycerate + ADP <-> D-glycerate + ATP  (intracellular)
   Genes: D805_0506

2. acyl-CoA:1-acyl-sn-glycerol-3-phosphate 2-O-acyltransferase, EC 2.3.1.51
   a 1,2-diacylglycerol-3-phosphate + CoA <-> 1-acyl-sn-glycerol 3-phosphate + acyl-CoA  (intracellular)
   Genes: D805_0733

3. Digalactosyl-diacylglycerol galactohydrolase, EC 3.2.1.22
   3-[alpha-D-galactosyl-(1->6)-beta-D-galactosyl]-1,2-diacyl-sn-glycerol + H2O <-> D-galactopyranose + 1,2-diacyl-3-beta-D-galactosyl-sn-glycerol  (intracellular)
   Genes: D805_1815

Genes: D805_0506, D805_0733, D805_1815

Subsystem: Glycerolipid metabolism